Organism: Mus musculus
Category: Metabolic
Propagated by homology from PW022312

Description:
A triglyceride (TG, triacylglycerol, TAG, or triacylglyceride) is an ester derived from glycerol and three fatty acids. Triglycerides are the main constituents of body fat in humans and other animals, as well as vegetable fat. They are also present in the blood to enable the bidirectional transference of adipose fat and blood glucose from the liver, and are a major component of human skin oils. (Wikipedia) De novo biosynthesis of triglycerides is also known as the phosphatidic acid pathway, and it is mainly associated with the liver and adipose tissue. All membrane-localized enzymes are coloured dark green in the image. First, dihydroxyacetone phosphate (or glycerone phosphate) from glycolysis is used by the cytosolic enzyme glycerol-3-phosphate dehydrogenase [NAD(+)] to synthesize sn-glycerol 3-phosphate. Second, the mitochondrial outer membrane enzyme glycerol-3-phosphate acyltransferase esterifies an acyl-group to the sn-1 position of sn-glycerol 3-phosphate to form 1-acyl-sn-glycerol 3-phosphate (lysophosphatidic acid or LPA). The next three steps are localized to the endoplasmic reticulum membrane. The enzyme 1-acyl-sn-glycerol-3-phosphate acyltransferase converts LPA into phosphatidic acid (1,2-diacyl-sn-glycerol 3-phosphate) by esterifying an acyl-group to the sn-2 position of the glycerol backbone. Next, magnesium-dependent phosphatidate phosphatase catalyzes the conversion of phosphatidic acid into diacylglycerol. Last, the enzyme diacylglycerol O-acyltransferase synthesizes triacylglycerol from diacylglycerol and a fatty acyl-CoA.

Proteins:
Glycerol-3-phosphate dehydrogenase [NAD(+)], cytoplasmic (Gpd1, P13707); Glycerol-3-phosphate dehydrogenase [NAD(+)], cytoplasmic (Gpd1, Q5DTS5); Glycerol-3-phosphate acyltransferase; 1-acyl-sn-glycerol-3-phosphate acyltransferase

Genes in the diagram:
Gpam, Agpat1, Lpin1, Dgat1

Metabolites:
Coenzyme A; DG(16:1(9Z)/24:1(15Z)/0:0); Dihydroxyacetone phosphate; Eicosatetraenoyl-CoA; Glycerol 3-phosphate; Hydrogen Ion; LysoPA(16:1(9Z)/0:0); NAD; NADH; Nervonoyl-CoA; PA(16:1(9Z)/24:1(15Z)); Palmitoleyl-CoA; Phosphate; TG(16:1(9Z)/24:1(15Z)/20:4(8Z,11Z,14Z,17Z)); Water

Reactions among these elements:
1. Dihydroxyacetone phosphate + NADH => Glycerol 3-phosphate + NAD; catalysed by Glycerol-3-phosphate dehydrogenase [NAD(+)], cytoplasmic (Gpd1)
2. Palmitoleyl-CoA + Glycerol 3-phosphate => Coenzyme A + LysoPA(16:1(9Z)/0:0); catalysed by Glycerol-3-phosphate acyltransferase (Gpam), glycerol-3-phosphate acyltransferase
3. LysoPA(16:1(9Z)/0:0) + Nervonoyl-CoA => Coenzyme A + PA(16:1(9Z)/24:1(15Z)); catalysed by 1-Acyl-sn-glycerol-3-phosphate acyltransferase (Agpat2)
4. PA(16:1(9Z)/24:1(15Z)) + Water => DG(16:1(9Z)/24:1(15Z)/0:0) + Phosphate; catalysed by Phosphatidate phosphatase (Lpin1)
5. DG(16:1(9Z)/24:1(15Z)/0:0) + Eicosatetraenoyl-CoA => TG(16:1(9Z)/24:1(15Z)/20:4(8Z,11Z,14Z,17Z)) + Coenzyme A; catalysed by Diacylglycerol O-acyltransferase

Pathway: De Novo Triacylglycerol Biosynthesis TG(16:1(9Z)/24:1(15Z)/20:4(8Z,11Z,14Z,17Z)) (PW137068)